Organism: Saccharomyces cerevisiae S288C
Source: YMDB

Proteins:
Probable 1-acyl-sn-glycerol-3-phosphate acyltransferase (SLC1, YDL052C, P33333); Glycerol-3-phosphate O-acyltransferase 1 (GPT1, YBL011W, P32784); Glycerol-3-phosphate O-acyltransferase 2 (GPT2, YKR067W, P36148); Lysophospholipid acyltransferase (ALE1, YOR175C, Q08548); CDP-diacylglycerol--glycerol-3-phosphate 3-phosphatidyltransferase (PGS1, YCL004W, P25578); Phosphatidate cytidylyltransferase (CDS1, YBR029C, P38221); Cardiolipin synthase (CRD1, YDL142C, Q07560); Lipase 5 (TGL5, YOR081C, Q12043); Lipase 4 (TGL4, YKR089C, P36165); Phosphatidylglycerophosphatase GEP4, mitochondrial (GEP4, YHR100C, P38812); Taz1p (N1NWI7); Cld1p (N1P9W4); Mitochondrial distribution and morphology protein 35 (MDM35, YKL053C-A, O60200); Mitochondrial distribution and morphology protein 10 (MDM10, YAL010C, P18409); Maintenance of mitochondrial morphology protein 1 (MMM1, YLL006W, P41800); Mitochondrial distribution and morphology protein 34 (MDM34, YGL219C, P53083); Phosphatidate cytidylyltransferase, mitochondrial (TAM41, YGR046W, P53230); Protein UPS1, mitochondrial (UPS1, YLR193C, Q05776); Lysophosphatidic acid:oleoyl-CoA acyltransferase 1 (LOA1, YPR139C, Q06508); Mitochondrial distribution and morphology protein 12 (MDM12, YOL009C, Q92328)

Metabolites:
Coenzyme A; Glycerol 3-phosphate; Pyrophosphate; LPA(16:0/0:0); Cytidine triphosphate; Palmityl-CoA; Dihydroxyacetone phosphate; Cytidine monophosphate; NADPH; NADP; hexadec-2-enoyl-CoA; palmitoyl-CoA; hydron; water; phosphate; PA(16:0/16:1(9Z)); CL(15:0/15:0/16:1(11Z)/20:0); 1-MLCL(0:0/16:0/16:0/16:0); 2-MLCL(16:0/16:0/16:0/0:0); CDP-DG(15:0/15:0); CDP-DG(16:1(11Z)/20:0); PA(15:0/15:0); PGP(15:0/15:0); PG(15:0/15:0); Glycerone phosphate

Reactions of these enzymes among the pathway's metabolites:
1. PA(15:0/15:0) + Hydrogen Ion + Cytidine triphosphate => Pyrophosphate + CDP-DG(15:0/15:0); enzyme: Phosphatidate cytidylyltransferase (CDS1), Phosphatidate cytidylyltransferase, mitochondrial (TAM41)
2. CDP-DG(15:0/15:0) + Glycerol 3-phosphate => PGP(15:0/15:0) + Hydrogen Ion + Cytidine monophosphate; enzyme: CDP-diacylglycerol--glycerol-3-phosphate 3-phosphatidyltransferase (PGS1)
3. PGP(15:0/15:0) + Water => Phosphate + PG(15:0/15:0); enzyme: Phosphatidylglycerophosphatase GEP4, mitochondrial (GEP4)
4. PG(15:0/15:0) + CDP-DG(16:1(11Z)/20:0) => Cytidine monophosphate + Hydrogen Ion + CL(15:0/15:0/16:1(11Z)/20:0); enzyme: Cardiolipin synthase (CRD1)
5. CL(15:0/15:0/16:1(11Z)/20:0) => 1-MLCL(0:0/16:0/16:0/16:0); enzyme: Cld1p (N1P9W4)
6. 2-MLCL(16:0/16:0/16:0/0:0) => CL(15:0/15:0/16:1(11Z)/20:0); enzyme: Taz1p (N1NWI7)

Pathway: Cardiolipin Biosynthesis CL(15:0/15:0/16:1(11Z)/20:0) (PW011422)